One subsystem of Pseudomonas_aeruginosa_UCBPP-PA14_SEED_model (liaochen1988/Source_code_for_Pseudomonas_Metabolomics_Paper), a genome-scale metabolic model of Pseudomonas aeruginosa: 10 reactions and 14 genes.
The model file names no subsystems; reactions are grouped by the subsystem or pathway that their identifiers have in BiGG, VMH, KEGG or MetaCyc, so a group may be only a fragment of its pathway.

reaction | equation | compartment | EC | gene rule | PMID
Succinate:CoA ligase (ADP-forming) | ATP + CoA + Succinate <=> ADP + Phosphate + Succinyl-CoA | cytosol_0 | 6.2.1.5 | fig|287.6656.peg.3666 and fig|287.6656.peg.3665 | -
succinyl-CoA:enzyme N6-(dihydrolipoyl)lysine S-succinyltransferase | Succinyl-CoA + Dihydrolipoamide <=> CoA + S-Succinyldihydrolipoamide | cytosol_0 | 2.3.1.61 | fig|287.6656.peg.3668 | -
3-Carboxy-1-hydroxypropyl-ThPP:lipoamde | Lipoamide + 3-Carboxy-1-hydroxypropyl-ThPP <=> TPP + S-Succinyldihydrolipoamide | cytosol_0 | 1.2.4.2 | fig|287.6656.peg.3669 or fig|287.6656.peg.5845 | -
2-Oxoglutarate:Thiamin diphosphate 2-oxidoreductase(decarboxylating | 2-Oxoglutarate + TPP + H+ => CO2 + 3-Carboxy-1-hydroxypropyl-ThPP | cytosol_0 | 1.2.4.2 | fig|287.6656.peg.3669 or fig|287.6656.peg.5845 | -
S malate hydro lyase fumarate forming | L-Malate <=> H2O + Fumarate | cytosol_0 | 4.2.1.2 | fig|287.6656.peg.4716 or (fig|287.6656.peg.4451 or fig|287.6656.peg.4857) | -
Isocitrate:NADP+ oxidoreductase (decarboxylating) | NADP + Isocitrate <=> NADPH + H+ + Oxalosuccinate | cytosol_0 | 1.1.1.42 | fig|287.6656.peg.2510 or fig|287.6656.peg.2511 | -
oxalosuccinate carboxy lyase 2 oxoglutarate forming | H+ + Oxalosuccinate => CO2 + 2-Oxoglutarate | cytosol_0 | 1.1.1.42, 4.1.1.- | fig|287.6656.peg.2510 or fig|287.6656.peg.2511 | -
isocitrate hydro lyase cis aconitate forming | Isocitrate <=> H2O + cis-Aconitate | cytosol_0 | 4.2.1.3 | fig|287.6656.peg.3456 or ((fig|287.6656.peg.3696 or fig|287.6656.peg.3456) and fig|287.6656.peg.3696) | -
citrate hydro lyase cis aconitate forming | Citrate <=> H2O + cis-Aconitate | cytosol_0 | 4.2.1.3, 4.2.1.4 | fig|287.6656.peg.3456 or (fig|287.6656.peg.3696 and (fig|287.6656.peg.3456 or fig|287.6656.peg.3696)) | -
acetyl CoA oxaloacetate C acetyltransferase thioester hydrolysing | H2O + Acetyl-CoA + Oxaloacetate => CoA + H+ + Citrate | cytosol_0 | 2.3.3.1, 2.3.3.16, 2.3.3.3 | fig|287.6656.peg.3674 or fig|287.6656.peg.1227 | -

Genes: fig|287.6656.peg.2510, fig|287.6656.peg.2511, fig|287.6656.peg.3669, fig|287.6656.peg.5845, fig|287.6656.peg.3668, fig|287.6656.peg.3666, fig|287.6656.peg.3665, fig|287.6656.peg.4716, fig|287.6656.peg.4451, fig|287.6656.peg.4857, fig|287.6656.peg.3456, fig|287.6656.peg.3696, fig|287.6656.peg.3674, fig|287.6656.peg.1227

Subsystem: Citrate cycle (TCA cycle)